Terpenoid backbone biosynthesis in Prevotella dentalis DSM 3688
Subsystem of 908937.9 (emmamglass/PATHGENN), a genome-scale metabolic model of Prevotella dentalis DSM 3688. It holds 11 reactions and 10 genes.
The model file names no subsystems; reactions are grouped by the subsystem or pathway that their identifiers have in BiGG, VMH, KEGG or MetaCyc, so a group may be only a fragment of its pathway.
Identifiers like pdt:Prede_0779 are KEGG genes, often of other species, which seem to stand in for this genome's matching genes.

1. Cdp-Me Kinase, EC 2.7.1.148
   4--cytidine5-diphospho-2-C-methyl-D-erythritol + ATP ⇌ 2-phospho-4--cytidine5-diphospho-2-C-methyl-D-erythritol + ADP + H+  (cytosol)
   Genes: pdt:Prede_0779

2. 1-Deoxy-D-xylulose-5-phosphate isomeroreductase, EC 1.1.1.267
   2-C-methyl-D-erythritol4-phosphate + NADP ⇌ 1-deoxy-D-xylulose5-phosphate + NADPH + H+  (cytosol)
   Genes: pdt:Prede_1170

3. (E)-4-hydroxy-3-methylbut-2-en-1-yl-diphosphate:oxidized ferredoxin, EC 1.17.7.1
   2-C-methyl-D-erythritol2-4-cyclodiphosphate + 2 H+ + 2 Reducedferredoxin ⇌ 1-Hydroxy-2-methyl-2-butenyl 4-diphosphate + H2O + 2 Oxidizedferredoxin  (cytosol)
   Genes: pdt:Prede_1414

4. (E)-4-hydroxy-3-methylbut-2-en-1-yl diphosphate reductase, EC 1.17.1.2
   NADH + H+ + 1-Hydroxy-2-methyl-2-butenyl 4-diphosphate → H2O + NAD + DMAPP  (cytosol)
   Genes: piv:NCTC13079_00754 or sth:STH1670 or pdt:Prede_1540

5. (2E,6E)-farnesyl diphosphate synthetase, EC 2.5.1.1
   DMAPP + Isopentenyldiphosphate → PPi + H+ + Geranyldiphosphate  (cytosol)
   Genes: pdt:Prede_1552

6. (2E,6E)-farnesyl diphosphate synthase, EC 2.5.1.10
   Isopentenyldiphosphate + Geranyldiphosphate → Farnesyldiphosphate + PPi + H+  (cytosol)
   Genes: pdt:Prede_1552

7. Trans,Trans-Farnesyl-Diphosphate:Isopentenyl-Diphosphate Farnesyltranstransferase, EC 2.5.1.29
   Isopentenyldiphosphate + Farnesyldiphosphate → Geranylgeranyl diphosphate + PPi + H+  (cytosol)
   Genes: pdt:Prede_1552

8. (2E,6E)-Farnesyl-Diphosphate:Isopentenyl-Diphosphate Farnesyltranstransferase (Adding 5 Isopentenyl Units), EC 2.5.1.90
   5 Isopentenyldiphosphate + Farnesyldiphosphate → 5 PPi + 5 H+ + Farnesylfarnesylgeraniol  (cytosol)
   Genes: pdt:Prede_1455

9. (E)-4-hydroxy-3-methylbut-2-en-1-yl diphosphate reductase, EC 1.17.1.2
   NADPH + H+ + 1-Hydroxy-2-methyl-2-butenyl 4-diphosphate → H2O + NADP + Isopentenyldiphosphate  (cytosol)
   Genes: piv:NCTC13079_00754 or sth:STH1670 or pdt:Prede_1540

10. Di-Trans,Poly-Cis-Decaprenyl-Diphosphate:Isopentenyl-Diphosphate, EC 2.5.1.31
   trans,trans,cis-Geranylgeranyl diphosphate + 7 Isopentenyldiphosphate → 7 PPi + 7 H+ + Bactoprenyl diphosphate  (cytosol)
   Genes: pdt:Prede_1285

11. 2-C-methyl-D-erythritol 2,4-cyclodiphosphate synthase, EC 4.6.1.12
   CMP + 2-C-methyl-D-erythritol2-4-cyclodiphosphate → 2-phospho-4--cytidine5-diphospho-2-C-methyl-D-erythritol  (cytosol)
   Genes: pdt:Prede_1141

Genes: pdt:Prede_0779, pdt:Prede_1170, pdt:Prede_1414, pdt:Prede_1552, pdt:Prede_1285, piv:NCTC13079_00754, sth:STH1670, pdt:Prede_1540, pdt:Prede_1141, pdt:Prede_1455